AGORA2 Enterococcus faecium 7330519 3: Exchange/demand reaction
Organism: Enterococcus faecium 7330519 3
162 reactions and 113 genes.

reaction | equation | compartment | EC | gene rule | PMID
DM_atp_c_: Demand for ATP, Cytosolic | ATP + H2O -> ADP + H+ + phosphate | cytosol | - | - | -
dreplication: DNA replication | -> DNA replication | cytosol | - | SE9_RS15035 and SE9_RS03325 and (SE9_RS05295 or SE9_RS07100) and SE9_RS15060 and SE9_RS09295 and SE9_RS07105 and SE9_RS03310 and SE9_RS09340 and SE9_RS07350 and SE9_RS09465 and (SE9_RS12460 or SE9_RS03340) and SE9_RS09540 and SE9_RS08815 and (SE9_RS14080 or SE9_RS06795) and SE9_RS03315 and unknown gene and SE9_RS03760 and unknown gene and SE9_RS09535 and SE9_RS03330 and SE9_RS09290 and SE9_RS05925 and SE9_RS09575 | -
pbiosynthesis: Protein biosynthesis | -> Protein biosynthesis | cytosol | - | SE9_RS03235 and (SE9_RS04135 or SE9_RS03600) and SE9_RS03610 and SE9_RS03630 and SE9_RS03650 and SE9_RS03545 and SE9_RS15505 and SE9_RS03550 and SE9_RS05025 and SE9_RS05750 and SE9_RS03540 and SE9_RS03575 and SE9_RS03305 and SE9_RS03700 and SE9_RS03670 and SE9_RS05555 and SE9_RS03660 and SE9_RS13615 and SE9_RS04295 and SE9_RS03620 and SE9_RS03515 and SE9_RS15530 and SE9_RS04020 and SE9_RS10160 and SE9_RS14725 and SE9_RS03625 and SE9_RS10110 and SE9_RS03535 and SE9_RS13610 and SE9_RS10115 and SE9_RS03355 and SE9_RS15250 and SE9_RS03555 and SE9_RS08810 and SE9_RS03595 and SE9_RS14910 and unknown gene and SE9_RS06205 and SE9_RS03560 and SE9_RS13845 and SE9_RS06755 and SE9_RS03530 and SE9_RS12970 and SE9_RS07110 and SE9_RS09925 and SE9_RS08640 and SE9_RS03590 and SE9_RS13605 and SE9_RS03335 and SE9_RS03605 and SE9_RS03510 and SE9_RS08645 and SE9_RS03655 and SE9_RS06040 and SE9_RS03570 and SE9_RS03345 and SE9_RS05935 and SE9_RS05550 and SE9_RS03615 and (SE9_RS06610 or SE9_RS13655) and SE9_RS03585 and SE9_RS07115 and SE9_RS04290 and SE9_RS08370 and SE9_RS03885 and SE9_RS14195 and SE9_RS07120 and SE9_RS05760 and SE9_RS06735 and SE9_RS14055 and SE9_RS06065 and SE9_RS15135 and SE9_RS03565 and SE9_RS03580 and SE9_RS13840 and SE9_RS14900 and SE9_RS08635 | -
rtranscription: RNA transcription | -> RNA transcription | cytosol | - | SE9_RS03300 and SE9_RS15510 and SE9_RS13435 and unknown genes and SE9_RS06805 and SE9_RS03755 and SE9_RS13440 and SE9_RS05465 and SE9_RS03665 and SE9_RS09435 and SE9_RS09570 and SE9_RS05470 | -
Boundary reactions, cytosol, leaves the system: 2-(Hydroxymethyl)phenol; 4-Hydroxy-benzyl alcohol; 5-deoxyribose; Hydroquinone; Sodium; teichuronic acid (GlcA + GalNac, 45 repeating unit).
Boundary reactions, cytosol, both ways: 4,5-dihydroxy-2,3-pentanedione; Produced biomass; Peptidoglycan polymer (n-1 subunits).
Boundary reactions, extracellular space, both ways: 1,2-Diacyl-sn-glycerol (dioctadecanoyl, n-C18:0); 1,5-Diaminopentane; 2-Oxobutanoate; L-dopa; 4-Aminobutanoate; 4-Amino-5-hydroxymethyl-2-methylpyrimidine; 7-Aminoclonazepam; chenodeoxycholate; Acetate; Acetaldehyde; N-acetyl-D-glucosamine; (R)-Acetoin; Adenosine; Adenosylcobalamin; D-alanine; L-alanine; L-alanyl-L-aspartate; L-alanyl-L-glutamine; L-alanyl-L-glutamate; L-alanylglycine; L-alanyl-L-histidine; L-alanyl-L-leucine; L-alanyl-L-threonine; 7-Amino Nitrozepam; L-arabinose; Arabinotriose; Arbutin; L-arginine; Arsenobetaine; Biotin; calcium(2+); Cadmium; cellobiose; L-cysteinylglycine; Chloramphenicol; Choline; Cholate; Choline sulfate; Chloride; Carbon dioxide; Co2+; L-Carnitine; crotonobetaine; Cu2+; Clonazepam; Gemcitabine; 2,2-Difluorodeoxyuridine; glycochenodeoxycholate; 1,4-Dihydroxy-2-naphthoate; Dopamine; 2-deoxy-D-ribose; Ethanol; Fe2+; Fe3+; Ferrichrome; Folate; Formate; D-Fructose; D-Galactose; galactitol; D-Glucosamine; gamma-butyrobetaine; glycocholate; D-glucose; L-glutamine; L-glutamate; Glycine; Glycyl-L-asparagine; Glycyl-L-aspartate; glycine betaine; Glycerol; Gly-Cys; Glycyl-L-glutamine; Glycyl-L-glutamate; Glycylleucine; Glycyl-L-methionine; Glycylphenylalanine; Glycylproline; Glycyl-L-tyrosine; proton; Water; Hg2+; L-histidine; Hypoxanthine; L-isoleucine; potassium; Kestose (2 fru, 1 glc inulin-type fructo-oligosaccharide); Kestopentaose (4 fru, 1 glc inulin-type fructo-oligosaccharide); Kestotetraose (3 fru, 1 glc inulin-type fructo-oligosaccharide); D-lactate; L-lactate; Lactulose; Lactose; L-leucine; L-lysine; Maltose; Maltohexaose; maltotriose; D-Mannose; mannotriose (beta-1,4); D-Methionine; L-methionine; L-methionyl-L-alanine; L-methionine-R-sulfoxide; L-Methionine Sulfoxide; magnesium; Mn2+; D-Mannitol; Menaquinone 7; Menaquinone 8; Sodium; Nicotinate; Nitrosochloramphenicol; Ammonium; Nitrite; Nitrazepam, Benzalin, Neozepam; O2; Ornithine; Lead; Protoheme; hydrogenphosphate; (R)-Pantothenate; L-proline; Putrescine; Ubiquinone-8; D-ribose; Riboflavin; Salicin; D-glucitol; D-serine; L-serine; Siroheme; sulfate; Spermidine; Succinate; Sucrose; Taurine; taurocholate; taurochenodeoxycholate; Thiamin; L-threonine; Trehalose; L-tryptophan; Tyramine; L-tyrosine; uracil; L-valine; Xanthine; Zinc.